beta-Alanine metabolism - Shigella dysenteriae Sd197
KEGG pathway sdy00410
Organism: Shigella dysenteriae Sd197 (Prokaryotes > Bacteria > Enterobacteria > Shigella)
The steps and any description are KEGG's general ones. This genome's genes are matched to them by orthology.
Class: Metabolism > Metabolism of other amino acids

Reactions:
Propenoyl-CoA <=> 3-Hydroxypropionyl-CoA. 3-Hydroxypropionyl-CoA <=> Propenoyl-CoA + H2O (R03045, EC 4.2.1.17). Catalysed by 3-hydroxyacyl-CoA dehydrogenase / enoyl-CoA hydratase / 3-hydroxybutyryl-CoA epimerase: SDY_2542; 3-hydroxyacyl-CoA dehydrogenase / enoyl-CoA hydratase / 3-hydroxybutyryl-CoA epimerase / enoyl-CoA isomerase: fadB (SDY_3899).
beta-Alanine => Pantothenate. ATP + (R)-Pantoate + beta-Alanine <=> AMP + Diphosphate + Pantothenate (R02473, EC 6.3.2.1). Catalysed by pantoate--beta-alanine ligase: panC (SDY_0155).
L-Aspartate => beta-Alanine. L-Aspartate <=> beta-Alanine + CO2 (R00489, EC 4.1.1.11, 4.1.1.15). Catalysed by aspartate 1-decarboxylase: panD (SDY_0041); glutamate decarboxylase: gadB (SDY_1615), gadA (SDY_3532).
5,6-Dihydrouracil <=> Uracil. 5,6-Dihydrouracil + NAD+ <=> Uracil + NADH + H+ (R00977, EC 1.3.1.1). Catalysed by dihydropyrimidine dehydrogenase (NAD+) subunit PreT: SDY_2140.
4-Aminobutyraldehyde => 4-Aminobutanoate. 4-Aminobutyraldehyde + NAD+ + H2O <=> 4-Aminobutanoate + NADH + H+ (R02549, EC 1.2.1.19). Catalysed by aminobutyraldehyde dehydrogenase: SDY_1730.

Compounds on the reference map, across all species:
Acetyl-CoA; L-Aspartate; Malonyl-CoA; beta-Alanine; Propanoyl-CoA; Uracil; L-Histidine; 3-Oxopropanoate; Spermidine; 4-Aminobutanoate; Malonate; Carnosine; 5,6-Dihydrouracil; 4-Aminobutyraldehyde; Spermine; Propynoate; Pantothenate; Propenoyl-CoA; 1,3-Diaminopropane; 3-Hydroxypropanoate; N-Acetyl-beta-alanine; beta-Alanyl-N(pi)-methyl-L-histidine; beta-Alanyl-CoA; 3-Ureidopropionate; D-4'-Phosphopantothenate; Quinolinate; beta-Alanyl-L-arginine; beta-Alanyl-L-lysine; 3-Aminopropanal; 3-Hydroxypropionyl-CoA; beta-Nitropropanoate; 3-Aminopropiononitrile

Related pathways:
Fatty acid biosynthesis; Pyrimidine metabolism; Alanine, aspartate and glutamate metabolism; Arginine and proline metabolism; Cyanoamino acid metabolism; Propanoate metabolism; Pantothenate and CoA biosynthesis
